One subsystem of GCA_040096145.1 (dienerlab/2026_strain_course), a genome-scale metabolic model of an organism or community that the file does not name: 9 reactions and 16 genes.

- H+ + Pyruvate + TPP => CO2 + 2-Hydroxyethyl-ThPP in the cytosol. pyruvate:thiamin diphosphate acetaldehydetransferase (decarboxylating) (EC 2.2.1.6), encoded by (JBBMFH010000008_1_94 or JBBMFH010000009_1_25 or JBBMFH010000011_1_72 or JBBMFH010000024_1_48 or JBBMFH010000042_1_15) and JBBMFH010000011_1_73.
- Pyruvate + NAD + CoA => CO2 + NADH + Acetyl-CoA in the cytosol. pyruvate:NAD+ 2-oxidoreductase (CoA-acetylating) (EC 1.2.1.104), encoded by JBBMFH010000011_1_109.
- Acetyl-CoA + Dihydrolipoamide <=> CoA + S-Acetyldihydrolipoamide in the cytosol. acetyl-CoA:enzyme N6-(dihydrolipoyl)lysine S-acetyltransferase (EC 2.3.1.12), encoded by JBBMFH010000005_1_120 or JBBMFH010000011_1_110.
- NAD + Glycine + Tetrahydrofolate => CO2 + NH3 + NADH + 5-10-Methylenetetrahydrofolate in the cytosol. glycine synthase (EC 1.4.4.2), encoded by JBBMFH010000016_1_111 or JBBMFH010000034_1_45.
- NAD + Dihydrolipoamide <=> H+ + NADH + Lipoamide in the cytosol. Dihydrolipoamide:NAD+ oxidoreductase (EC 1.8.1.4), encoded by JBBMFH010000011_1_111 or JBBMFH010000014_1_14 or JBBMFH010000019_1_6 or JBBMFH010000078_1_1.
- H+ + NAD + CoA + 2-Oxoadipate => CO2 + NADH + Glutaryl-CoA in the cytosol. 2-oxoadipate dehydrogenase complex (EC 1.2.4.2), encoded by JBBMFH010000005_1_119 or JBBMFH010000005_1_120 or JBBMFH010000011_1_111 or JBBMFH010000014_1_14 or JBBMFH010000019_1_6 or JBBMFH010000078_1_1.
- NAD + Dihydrolipolprotein <=> H+ + NADH + Lipoylprotein in the cytosol. dihydrolipoylprotein:NAD+ oxidoreductase (EC 1.8.1.4), encoded by JBBMFH010000011_1_111 or JBBMFH010000014_1_14 or JBBMFH010000019_1_6 or JBBMFH010000078_1_1.
- NAD + 2-Oxoglutarate + CoA => CO2 + NADH + Succinyl-CoA in the cytosol. 2-Oxoglutarate dehydrogenase complex (EC 1.2.4.2), encoded by JBBMFH010000005_1_119 or JBBMFH010000005_1_120 or JBBMFH010000011_1_111 or JBBMFH010000014_1_14 or JBBMFH010000019_1_6 or JBBMFH010000078_1_1.
- NAD + Dihydrolipoamide-E <=> H+ + NADH + Enzyme N6-(lipoyl)lysine in the cytosol. enzyme N6-(dihydrolipoyl)lysine:NAD+ oxidoreductase (EC 1.8.1.4), encoded by JBBMFH010000011_1_111 or JBBMFH010000014_1_14 or JBBMFH010000019_1_6 or JBBMFH010000078_1_1.

Subsystem: pyruvate decarboxylation to acetyl CoA